Transport reactions in Homo sapiens (part 14 of 21)
Subsystem of blankName (saracardoso/Metabolic_Models), a genome-scale metabolic model of Homo sapiens. It holds 4034 reactions and 586 genes.

2662. Vesicular Transport (MAR02316), EC 3.1.1.13
   gamma-linolenate [lysosome] => gamma-linolenate [endoplasmic reticulum]
   Evidence: PMID 11023036, 12739169, 12856180, 12883891, 1554704, 18021224, 4553030, 793184, 8725559, 8781017 Closed in the default model.

2663. Vesicular Transport (MAR02318), EC 3.1.1.13
   oleate [lysosome] => oleate [endoplasmic reticulum]
   Evidence: PMID 11023036, 12739169, 12856180, 12883891, 1554704, 18021224, 4553030, 793184, 8725559, 8781017 Closed in the default model.

2664. Vesicular Transport (MAR02320), EC 3.1.1.13
   palmitolate [lysosome] => palmitolate [endoplasmic reticulum]
   Evidence: PMID 11023036, 12739169, 12856180, 12883891, 1554704, 18021224, 4553030, 793184, 8725559, 8781017

2665. Vesicular Transport (MAR02333)
   linolenate [lysosome] => linolenate [endoplasmic reticulum]
   Evidence: PMID 11023036, 12739169, 12856180, 12883891, 1554704, 18021224, 4553030, 793184, 8725559, 8781017 Closed in the default model.

2666. Vesicular Transport (MAR02335)
   dihomo-gamma-linolenate [lysosome] => dihomo-gamma-linolenate [endoplasmic reticulum]
   Evidence: PMID 11023036, 12739169, 12856180, 12883891, 1554704, 18021224, 4553030, 793184, 8725559, 8781017 Closed in the default model.

2667. Free Diffusion (MAR02346), EC 4.2.1.1
   formaldehyde [extracellular] <=> formaldehyde [cytosol]
   Evidence: PMID 10938543, 11493685, 12713833, 12747791, 14640555, 17259996, 17504134, 17826101, 7011879, 7672338

2668. MAR08532
   formaldehyde [cytosol] => formaldehyde [mitochondria] Closed in the default model.

2669. MAR03867
   formaldehyde [cytosol] => formaldehyde [peroxisome] Closed in the default model.

2670. MAR08531
   formaldehyde [cytosol] => formaldehyde [lysosome] Closed in the default model.

2671. Facilitated Diffusion (MAR02351), EC 4.2.1.1
   Pi [cytosol] => Pi [extracellular]
   Evidence: PMID 10938543, 11493685, 12713833, 12747791, 14640555, 17259996, 17504134, 17826101, 7011879, 7672338 Closed in the default model.

2672. Postulated Transport Reaction (MAR02379), EC 2.3.1.86
   palmitoleoyl-CoA [cytosol] <=> palmitoleoyl-CoA [mitochondria]

2673. Utilized Transport (MAR02479)
   gamma-linolenoyl-CoA [cytosol] => gamma-linolenoyl-CoA [endoplasmic reticulum]
   Evidence: PMID 10049700, 10574970, 11389679, 11557028, 11564694, 12824232, 12930836, 14574404, 16288981, 911815 Closed in the default model.

2674. Utilized Transport (MAR02481)
   dihomo-gamma-linolenoyl-CoA [cytosol] <=> dihomo-gamma-linolenoyl-CoA [endoplasmic reticulum]
   Evidence: PMID 10049700, 10574970, 11389679, 11557028, 11564694, 12824232, 12930836, 14574404, 16288981, 911815

2675. Phosphate Transport In/Out via Na+ Symporter (MAR04411)
   1.5 Na+ [extracellular] + Pi [extracellular] <=> 1.5 Na+ [cytosol] + Pi [cytosol]
   Genes: SLC20A1 or SLC20A2
   Evidence: PMID 12759754

2676. Transport of Acetylcarnitine from Peroxisomes to Cytosol (MAR04645)
   O-acetylcarnitine [peroxisome] => O-acetylcarnitine [cytosol]
   Genes: SLC25A20
   Evidence: PMID 11257506 Closed in the default model.

2677. O-Acetylcarnintine Transport into Mitochondria via Diffusion (MAR00060), EC 3.1.3.2
   O-acetylcarnitine [cytosol] => O-acetylcarnitine [mitochondria]
   Genes: SLC25A20
   Evidence: PMID 14598172, 977593 Closed in the default model.

2678. Transport of O-Acetylcarnitine (MAR09912)
   Na+ [cytosol] + O-acetylcarnitine [cytosol] <=> Na+ [extracellular] + O-acetylcarnitine [extracellular]
   Genes: SLC22A5

2679. Transport of Acetyl Carnitine (MAR11250)
   O-acetylcarnitine [extracellular] => O-acetylcarnitine [cytosol] Closed in the default model.

2680. Transport of Dimethylnonanoylcarnitine from Peroxisomes to Cytosol (MAR04782)
   4,8-dimethylnonanoylcarnitine [peroxisome] => 4,8-dimethylnonanoylcarnitine [cytosol]
   Genes: SLC25A20 Closed in the default model.

2681. Transport of Docosapentenoylcoa into Peroxisomes. (MAR04793)
   (4Z,7Z,10Z,13Z,16Z)-docosapentaenoyl-CoA [cytosol] + ATP [cytosol] + H2O [cytosol] => (4Z,7Z,10Z,13Z,16Z)-docosapentaenoyl-CoA [peroxisome] + ADP [cytosol] + H+ [cytosol] + Pi [cytosol]
   Genes: ABCD1 and ABCD2
   Evidence: PMID 18854420 Closed in the default model.

2682. Transport of 13-Docosenoylcoa into Peroxisomes (MAR04803)
   ATP [cytosol] + H2O [cytosol] + 13-Docosenoyl Coenzyme A [cytosol] => ADP [cytosol] + H+ [cytosol] + Pi [cytosol] + 13-Docosenoyl Coenzyme A [peroxisome]
   Genes: ABCD1 and ABCD2
   Evidence: PMID 18854420 Closed in the default model.

2683. Transport of Behenoylcoa into Peroxisomes (MAR04811)
   ATP [cytosol] + docosanoyl-CoA [cytosol] + H2O [cytosol] => ADP [cytosol] + docosanoyl-CoA [peroxisome] + H+ [cytosol] + Pi [cytosol]
   Genes: ABCD1 and ABCD2
   Evidence: PMID 18854420 Closed in the default model.

2684. Transport of Nervonylcoa into Peroxisomes (MAR06597)
   (15Z)-tetracosenoyl-CoA [cytosol] + ATP [cytosol] + H2O [cytosol] => (15Z)-tetracosenoyl-CoA [peroxisome] + ADP [cytosol] + H+ [cytosol] + Pi [cytosol]
   Genes: ABCD1 and ABCD2
   Evidence: PMID 18854420 Closed in the default model.

2685. Transport of Phytanoylcoa from Cytosol to Peroxisomes. (MAR06779)
   ATP [cytosol] + H2O [cytosol] + phytanoyl-CoA [cytosol] => ADP [cytosol] + H+ [cytosol] + phytanoyl-CoA [peroxisome] + Pi [cytosol]
   Genes: ABCD3
   Evidence: PMID 11356164

2686. Transport of Stearidonylcoa into Peroxisomes. (MAR06816)
   (6Z,9Z,12Z,15Z)-octadecatetraenoyl-CoA [cytosol] + ATP [cytosol] + H2O [cytosol] => ADP [cytosol] + H+ [cytosol] + Pi [cytosol] + (6Z,9Z,12Z,15Z)-octadecatetraenoyl-CoA [peroxisome]
   Genes: ABCD1 Closed in the default model.

2687. Transport of Alanylalanine by the Apical Pept1 Amino Acid Transporters (MAR06862)
   H+ [extracellular] + D-alanyl-D-alanine [extracellular] => H+ [cytosol] + D-alanyl-D-alanine [cytosol]
   Genes: SLC15A1
   Evidence: PMID 7858848, 14965252, 14977407, 10330047 Closed in the default model.

2688. Transport of L-Carnosine by the Apical Pept1 Amino Acid Transporters (MAR06871)
   H+ [extracellular] + carnosine [extracellular] => carnosine [cytosol] + H+ [cytosol]
   Genes: SLC15A1
   Evidence: PMID 7858848, 14965252, 14977407, 10330047 Closed in the default model.

2689. Transport of Carnosine (MAR09821)
   carnosine [extracellular] <=> carnosine [cytosol]

2690. Transport of Glycyl-Glycine by the Apical Pept1 Amino Acid Transporters (MAR06899)
   Glycyl-Glycine [extracellular] => Glycyl-Glycine [cytosol]
   Genes: SLC15A1
   Evidence: PMID 7858848, 14965252, 14977407, 10330047 Closed in the default model.

2691. Hydrolysis of Glycylycine for Uptake (MAR06898)
   H2O + Glycyl-Glycine => 2 glycine  (cytosol)
   Genes: CNDP2 or CNDP1
   Evidence: PMID 6993048, 4652039, 4919261, 20178671, 12473676 Closed in the default model.

2692. Transport of Glycylphenylalanine by the Apical Pept1 Amino Acid Transporters (MAR06900)
   H+ [extracellular] + Glycyl-Phenylalanine [extracellular] => H+ [cytosol] + Glycyl-Phenylalanine [cytosol]
   Genes: SLC15A1
   Evidence: PMID 7858848, 14965252, 14977407, 10330047 Closed in the default model.

2693. Transport of Glycylsarcosine by the Apical Pept1 Amino Acid Transporters (MAR06917)
   H+ [extracellular] + Glycylsarcosine [extracellular] => H+ [cytosol] + Glycylsarcosine [cytosol]
   Genes: SLC15A1
   Evidence: PMID 7858848, 14965252, 14977407, 10330047

2694. Transport of L-Histidine by Hpt3 Or Hpt4 Peptide Transporters (MAR07101)
   H+ [lysosome] + histidine [lysosome] => H+ [cytosol] + histidine [cytosol]
   Genes: SLC15A3 or SLC15A4
   Evidence: PMID 16289537, 12905028, 17681807

2695. Transport of Leucylglycine by the Apical Pept1 Amino Acid Transporters (MAR07148)
   H+ [extracellular] + Leucyl-Glycine [extracellular] => H+ [cytosol] + Leucyl-Glycine [cytosol]
   Genes: SLC15A1
   Evidence: PMID 7858848, 14965252, 14977407, 10330047 Closed in the default model.

2696. Hydrolysis of Leucylglycine (MAR08979)
   H2O + Leucyl-Glycine => glycine + leucine  (cytosol) Closed in the default model.

2697. Efflux of Alpha-Tocopherol into the Lyphatics in Chylomicrons (MAR07658)
   alpha-tocopherol [cytosol] + ATP [cytosol] + H2O [cytosol] => ADP [cytosol] + alpha-tocopherol [extracellular] + H+ [cytosol] + Pi [cytosol]
   Genes: ABCA1
   Evidence: PMID 15213020, 17320165

2698. Transport of 3Aib_D into Mitochondria (MAR07751)
   D-3-amino-isobutanoate [cytosol] => D-3-amino-isobutanoate [mitochondria] Closed in the default model.

2699. Diffusion of S-Adenosyl-L-Homocysteine (MAR07805)
   SAH [mitochondria] <=> SAH [cytosol]
   Evidence: PMID 8283303

2700. Transport of Q10 (MAR07819)
   ubiquinone [extracellular] <=> ubiquinone [cytosol]

2701. Transport of dATP into Mitochondria (MAR07821)
   dATP [cytosol] => dATP [mitochondria]
   Evidence: PMID 16816105, 17403938 Closed in the default model.

2702. Transport of dCTP into Mitochondria (MAR07823)
   dCTP [cytosol] => dCTP [mitochondria]
   Evidence: PMID 16816105, 17403938 Closed in the default model.

2703. Transport of dGTP into Mitochondria (MAR07926)
   dGTP [cytosol] => dGTP [mitochondria]
   Evidence: PMID 16816105, 17403938 Closed in the default model.

2704. Transport of Dihydroxyacetone Phosphate into Cytosol (MAR08111)
   DHAP [mitochondria] => DHAP [cytosol]

2705. MAR04393
   DHAP [cytosol] <=> DHAP [peroxisome]
   Evidence: PMID 17045662

2706. Transport of Dihydroxyacetone Phosphate (MAR09825)
   DHAP [extracellular] <=> DHAP [cytosol]

2707. Transport of dTTP into Mitochondria (MAR08301)
   dTTP [cytosol] => dTTP [mitochondria]
   Evidence: PMID 16816105, 17403938 Closed in the default model.

2708. Acid Phosphatase (FMN), Extracellular (MAR08969)
   H2O + FMN => Pi + riboflavin  (extracellular)
   Genes: ACP1 or ALPI Closed in the default model.

2709. MAR06505
   riboflavin [cytosol] <=> riboflavin [extracellular]

2710. MAR08730
   ATP [cytosol] + H2O [cytosol] + riboflavin [extracellular] => ADP [cytosol] + H+ [cytosol] + Pi [cytosol] + riboflavin [cytosol]
   Genes: SLC52A3 Closed in the default model.

2711. Secretion of Riboflavin (MAR09910)
   ATP [cytosol] + H2O [cytosol] + riboflavin [cytosol] => ADP [cytosol] + H+ [cytosol] + Pi [cytosol] + riboflavin [extracellular]
   Genes: SLC52A1 or SLC52A2
   Evidence: PMID 21854757, 20463145 Closed in the default model.

2712. K Transport (MAR08976)
   H+ [cytosol] + K+ [extracellular] => H+ [extracellular] + K+ [cytosol] Closed in the default model.

2713. Transport of NAD into Mitochondria (MAR08982)
   NAD+ [cytosol] => NAD+ [mitochondria] Closed in the default model.

2714. (R)-Pantetheine Amidohydrolase (MAR08986)
   H2O + pantetheine => pantothenate + cysteamine  (extracellular) Closed in the default model.

2715. Cysteamine:Oxygen Oxidoreductase, Extracellular (MAR07817)
   O2 + cysteamine => H+ + hypotaurine  (extracellular) Closed in the default model.

2716. MAR04721
   Na+ [extracellular] + pantothenate [extracellular] => Na+ [cytosol] + pantothenate [cytosol]
   Genes: SLC5A6
   Evidence: PMID 10334869, 12603856, 17024033, 9516450 Closed in the default model.

2717. Release of Pantothenate (MAR07191)
   pantothenate [cytosol] => pantothenate [extracellular]
   Evidence: PMID 21749321 Closed in the default model.

2718. MAR08930
   ATP [cytosol] + H2O [cytosol] + 2 Na+ [extracellular] + pantothenate [extracellular] => ADP [cytosol] + H+ [cytosol] + 2 Na+ [cytosol] + pantothenate [cytosol] + Pi [cytosol]
   Genes: SLC5A6 Closed in the default model.

2719. Transport of (R)-Pantothenate (MAR09057)
   pantothenate [extracellular] <=> pantothenate [cytosol]

2720. MAR09607
   2 Na+ [extracellular] + pantothenate [extracellular] => 2 Na+ [cytosol] + pantothenate [cytosol]
   Genes: SLC5A6 Closed in the default model.

2721. Pantothenate Sodium Symporter Ii (MAR01636)
   ATP [cytosol] + H2O [cytosol] + Na+ [extracellular] + pantothenate [extracellular] => ADP [cytosol] + H+ [cytosol] + Na+ [cytosol] + pantothenate [cytosol] + Pi [cytosol]
   Genes: SLC5A6
   Evidence: PMID 10329687, 10334869, 12646417, 15561972, 9516450 Closed in the default model.

2722. Diphopshate Transporter, Mitochondrial (MAR08987)
   PPi [cytosol] => PPi [mitochondria] Closed in the default model.

2723. Phosphopantetheine Adenylyltransferase, Extracellular (MAR08990)
   ATP + H+ + phosphopantetheine => PPi + dephospho-CoA  (extracellular) Closed in the default model.

2724. Transport of Ubiquinol into Lymph (MAR08991)
   ubiquinol [cytosol] <=> ubiquinol [extracellular]
   Evidence: PMID 17482886

2725. Secretion of Sulfocysteine into Extracellular Space (MAR08994)
   S-Sulfo-L-Cysteine [cytosol] => S-Sulfo-L-Cysteine [extracellular]
   Evidence: PMID 2621485 Closed in the default model.

2726. Transport of Ubiquinol into Cytosol (MAR08997)
   ubiquinol [mitochondria] <=> ubiquinol [cytosol]

2727. Transport of Ubiquinone into Mitochondria (MAR08998)
   ubiquinone [cytosol] <=> ubiquinone [mitochondria]

2728. Transport of 3- (4-Hydroxyphenyl)Pyruvate (MAR08999)
   4-hydroxyphenylpyruvate [extracellular] <=> 4-hydroxyphenylpyruvate [cytosol]

2729. MAR06781
   4-hydroxyphenylpyruvate [cytosol] + H+ [cytosol] => 4-hydroxyphenylpyruvate [mitochondria] + H+ [mitochondria] Closed in the default model.

2730. Transport of 3-Methyl-2-Oxobutanoate (MAR09000)
   3-methyl-2-oxobutyrate [extracellular] <=> 3-methyl-2-oxobutyrate [cytosol]

2731. MAR03746
   3-methyl-2-oxobutyrate [cytosol] <=> 3-methyl-2-oxobutyrate [mitochondria]

2732. 3-Methyl-2-Oxobutanoate Mitochondrial Transport via Proton Symport (MAR00045)
   3-methyl-2-oxobutyrate [cytosol] + H+ [cytosol] => 3-methyl-2-oxobutyrate [mitochondria] + H+ [mitochondria]
   Evidence: PMID 8428987 Closed in the default model.

2733. Transport of 3-Methyl-2-Oxopentanoate (MAR09001)
   2-oxo-3-methylvalerate [extracellular] <=> 2-oxo-3-methylvalerate [cytosol]

2734. MAR08093
   2-oxo-3-methylvalerate [cytosol] + H+ [cytosol] => 2-oxo-3-methylvalerate [mitochondria] + H+ [mitochondria]

2735. Transport of 4-Methyl-2-Oxopentanoate (MAR09003)
   4-methyl-2-oxopentanoate [extracellular] <=> 4-methyl-2-oxopentanoate [cytosol]

2736. MAR08099
   4-methyl-2-oxopentanoate [cytosol] + H+ [cytosol] => 4-methyl-2-oxopentanoate [mitochondria] + H+ [mitochondria]

2737. Transport of 5-S-Methyl-5-Thioadenosine (MAR09004)
   5-methylthioadenosine [extracellular] <=> 5-methylthioadenosine [cytosol]

2738. Transport of 5-Oxoprolinate (MAR09005)
   2 Na+ [extracellular] + 5-oxoproline [extracellular] <=> 5-oxoproline [cytosol] + 2 Na+ [cytosol]

2739. Transport of S-Adenosyl-L-Homocysteine (MAR09006)
   SAH [extracellular] => SAH [cytosol] Closed in the default model.

2740. Transport of 5-Amino-1- (5-Phospho-D-Ribosyl)Imidazole-4-Carboxamide (MAR09007), EC 1.1.1.44
   AICAR [extracellular] => AICAR [cytosol] Closed in the default model.

2741. Transport of Anthranilate (MAR09008)
   anthranilate [extracellular] <=> anthranilate [cytosol]

2742. Transport of N-Carbamoyl-L-Aspartate (MAR09009)
   N-carbamoyl-L-aspartate [extracellular] <=> N-carbamoyl-L-aspartate [cytosol]

2743. Transport of Glyceraldehyde (MAR09060)
   Na+ [extracellular] + glyceraldehyde [extracellular] <=> glyceraldehyde [cytosol] + Na+ [cytosol]

2744. Transport of L-Kynurenine (MAR09274)
   kynurenine [extracellular] => kynurenine [cytosol]
   Genes: SLC43A1 or SLC43A2 Closed in the default model.

2745. Transport of 3-Ureidopropionate (MAR09526)
   H+ [extracellular] + 3-ureidopropionate [extracellular] => 3-ureidopropionate [cytosol] + H+ [cytosol] Closed in the default model.

2746. Transport of 3-Ureidopropionate (MAR09533)
   3-ureidopropionate [extracellular] => 3-ureidopropionate [cytosol] Closed in the default model.

2747. Transport of Kynurenic Acid (MAR09589)
   4-hydroxy-2-quinolinecarboxylic acid [extracellular] => 4-hydroxy-2-quinolinecarboxylic acid [cytosol] Closed in the default model.

2748. Transport of 3-Hydroxyanthranilate (MAR09723)
   3-hydroxyanthranilate [extracellular] <=> 3-hydroxyanthranilate [cytosol]

2749. Transport of 2-Phospho-D-Glycerate (MAR09820)
   2-phospho-D-glycerate [extracellular] <=> 2-phospho-D-glycerate [cytosol]

2750. Transport of Choline Phosphate (MAR09822)
   phosphocholine [extracellular] <=> phosphocholine [cytosol]

2751. MAR08244
   phosphocholine [cytosol] => phosphocholine [lysosome] Closed in the default model.

2752. MAR08243
   phosphocholine [cytosol] => phosphocholine [Golgi apparatus] Closed in the default model.

2753. Choline Phosphate Intracellular Transport (MAR12097)
   phosphocholine [cytosol] => phosphocholine [nucleus] Closed in the default model.

2754. Transport of Cystine (MAR09823)
   L-cystathionine [extracellular] <=> L-cystathionine [cytosol]

2755. Transport of dCMP (MAR09824)
   dCMP [extracellular] => dCMP [cytosol] Closed in the default model.

2756. DCMPtm (MAR13075)
   dCMP [mitochondria] <=> dCMP [cytosol]

2757. Transport of Dimethylglycine (MAR09826)
   dimethylglycine [extracellular] <=> dimethylglycine [cytosol]

2758. MAR08438
   dimethylglycine [cytosol] => dimethylglycine [mitochondria] Closed in the default model.

2759. Transport of Fumarate (MAR09828)
   fumarate [extracellular] <=> fumarate [cytosol]

2760. MAR03971
   fumarate [cytosol] + Pi [mitochondria] => fumarate [mitochondria] + Pi [cytosol]
   Genes: SLC25A10 Closed in the default model.

2761. MAR06521
   fumarate [cytosol] + thiosulfate [mitochondria] => fumarate [mitochondria] + thiosulfate [cytosol]
   Genes: SLC25A10 Closed in the default model.

2762. MAR08741
   fumarate [cytosol] + sulfite [mitochondria] => fumarate [mitochondria] + sulfite [cytosol]
   Genes: SLC25A10 Closed in the default model.

2763. MAR08742
   fumarate [cytosol] + sulfate [mitochondria] => fumarate [mitochondria] + sulfate [cytosol]
   Genes: SLC25A10 Closed in the default model.

2764. Transport of Glycerophosphocholine (MAR09829)
   sn-glycerol-3-PC [extracellular] <=> sn-glycerol-3-PC [cytosol]

2765. Transport of D-Glucuronate (MAR09830)
   glucuronate [extracellular] <=> glucuronate [cytosol]

2766. MAR08887
   glucuronate [cytosol] + H+ [cytosol] <=> glucuronate [lysosome] + H+ [lysosome]
   Genes: SLC17A5

2767. MAR08886
   glucuronate [cytosol] => glucuronate [endoplasmic reticulum] Closed in the default model.

2768. Transport of Xanthine (MAR09833)
   xanthine [extracellular] <=> xanthine [cytosol]

2769. MAR04647
   xanthine [cytosol] => xanthine [peroxisome] Closed in the default model.

2770. Transport of XMP (MAR09834)
   xanthosine-5-phosphate [extracellular] => xanthosine-5-phosphate [cytosol] Closed in the default model.

2771. Transport of Xanthosine (MAR09835)
   xanthosine [extracellular] <=> xanthosine [cytosol]

2772. Transport of 3-Phospho-D-Glycerate (MAR09836)
   3-phospho-D-glycerate [extracellular] <=> 3-phospho-D-glycerate [cytosol]

2773. MAR04367
   3-phospho-D-glycerate [cytosol] <=> 3-phospho-D-glycerate [mitochondria]
   Evidence: PMID 4358819

2774. Transport of UDP-Glucuronate (MAR09837)
   UDP-glucuronate [extracellular] <=> UDP-glucuronate [cytosol]

2775. MAR07568, EC 2.4.1.212
   UDP-glucuronate [cytosol] + UDP-N-acetylglucosamine [cytosol] => 2 H+ [cytosol] + hyaluronan biosynthesis, precursor 1 [extracellular] + 2 UDP [cytosol]
   Genes: HAS3 or HAS1 or HAS2 Closed in the default model.

2776. MAR07569, EC 2.4.1.212
   hyaluronan biosynthesis, precursor 1 [extracellular] + UDP-glucuronate [cytosol] + UDP-N-acetylglucosamine [cytosol] => 2 H+ [cytosol] + hyaluronate [extracellular] + 2 UDP [cytosol]
   Genes: HAS3 or HAS1 or HAS2 Closed in the default model.

2777. MAR07570
   hyaluronate [extracellular] => hyaluronate [lysosome]

2778. MAR04123
   UDP-glucuronate [cytosol] => UDP-glucuronate [endoplasmic reticulum]
   Evidence: PMID 16611737, 18307097 Closed in the default model.

2779. Transport of IMP (MAR09838)
   IMP [extracellular] <=> IMP [cytosol]

2780. Transport of Glycerophosphoric Acid (MAR09839)
   sn-glycerol-3-phosphate [extracellular] <=> sn-glycerol-3-phosphate [cytosol]

2781. MAR06389
   Pi [mitochondria] + sn-glycerol-3-phosphate [cytosol] => Pi [cytosol] + sn-glycerol-3-phosphate [mitochondria]
   Genes: SLC37A1
   Evidence: PMID 12811562 Closed in the default model.

2782. MAR08891
   sn-glycerol-3-phosphate [cytosol] => sn-glycerol-3-phosphate [mitochondria]

2783. MAR05414
   sn-glycerol-3-phosphate [cytosol] <=> sn-glycerol-3-phosphate [peroxisome]
   Evidence: PMID 17045662

2784. Formation of Glycerol-3-Phosphate (MAR09958), EC 3.1.1.4
   Glycerol 2-Phosphate <=> sn-glycerol-3-phosphate  (cytosol)
   Evidence: PMID 182119, 3829393

2785. Transport of Nicotinate D-Ribonucleotide (MAR09840)
   nicotinate ribonucleotide [extracellular] => nicotinate ribonucleotide [cytosol] Closed in the default model.

2786. MAR04275
   nicotinate ribonucleotide [cytosol] => nicotinate ribonucleotide [nucleus] Closed in the default model.

2787. Transport of Orotidylic Acid (MAR09841)
   orotidine-5-phosphate [extracellular] => orotidine-5-phosphate [cytosol] Closed in the default model.

2788. Heme Transport by ABCg2 (MAR09899)
   ATP [cytosol] + H2O [cytosol] + heme [cytosol] => ADP [cytosol] + H+ [cytosol] + heme [extracellular] + Pi [cytosol]
   Genes: ABCG2 Closed in the default model.

2789. Transport of L-Arginosuccinic Acid (MAR09911)
   argininosuccinate [cytosol] => argininosuccinate [extracellular]

2790. Transport of Azelaic Acid (C08261, Azelate), Extracellular (MAR09929)
   azelaic acid [cytosol] <=> azelaic acid [extracellular]

2791. Secretion of 3-Methyl-Thio-Propionate (MAR09955), EC 3.1.1.3
   3-Methyl-Thio-Propionate [cytosol] => 3-Methyl-Thio-Propionate [extracellular]
   Evidence: PMID 3899101, 3085650, 1770796, 3689352 Closed in the default model.

2792. Transport of Phenyl Lactate (MAR09960), EC 3.1.1.4
   H+ [cytosol] + Phenyllactate [cytosol] => H+ [extracellular] + Phenyllactate [extracellular] Closed in the default model.

2793. Transport of 21-Hydroxypregnenolone, Active Transport (MAR09965), EC 3.1.1.4
   21-hydroxypregnenolone [cytosol] + ATP [cytosol] + H2O [cytosol] => ADP [cytosol] + H+ [cytosol] + Pi [cytosol] + 21-hydroxypregnenolone [extracellular] Closed in the default model.

2794. Transport of 21-Hydroxypregnenolone, Diffusion (MAR09966), EC 3.1.1.4
   21-hydroxypregnenolone [cytosol] => 21-hydroxypregnenolone [extracellular] Closed in the default model.

2795. Transport of 3- (4-Hydroxyphenyl)Lactate (MAR09968), EC 3.1.1.4
   4-hydroxyphenyllactate [cytosol] + H+ [cytosol] <=> H+ [extracellular] + 4-hydroxyphenyllactate [extracellular]

2796. Transport of 3- (3-Hydroxy-Phenyl)Propionate Hydroxy Derivative Glucuronide into Urine (MAR09970), EC 3.1.1.4
   3-(3-Hydroxy-Phenyl)Propionate Hydroxy Derivative Glucuronide [cytosol] <=> 3-(3-Hydroxy-Phenyl)Propionate Hydroxy Derivative Glucuronide [extracellular]
   Evidence: PMID 11375750

2797. Transpot of 3-Hydroxypropionate (MAR09972), EC 3.1.1.4
   hydracrylate [cytosol] <=> hydracrylate [extracellular]

2798. Transport of 3-Methoxytyramine, Diffusion (MAR09976), EC 3.1.1.4
   3-methoxytyramine [cytosol] => 3-methoxytyramine [extracellular] Closed in the default model.

2799. Transport of 3-Ureidoisobutyrate, Diffusion (MAR09977), EC 3.1.1.4
   3-ureidoisobutyrate [cytosol] <=> 3-ureidoisobutyrate [extracellular]

2800. Diffusion of 4-Acetamidobutanoate (MAR09978), EC 3.1.1.4
   4-acetamidobutanoate [extracellular] <=> 4-acetamidobutanoate [cytosol]

2801. Transport of 4- (Trimethylammonio)Butanoate, Sodium Symport (MAR09979), EC 3.1.1.4
   gamma-butyrobetaine [cytosol] + Na+ [cytosol] => Na+ [extracellular] + gamma-butyrobetaine [extracellular] Closed in the default model.

2802. Transport of 4- (Trimethylammonio)Butanoate, Proton Symport (MAR09980), EC 3.1.1.4
   gamma-butyrobetaine [cytosol] + H+ [cytosol] <=> H+ [extracellular] + gamma-butyrobetaine [extracellular]

2803. Transport of 5, 6-Dihydrouracil, Sodium Symport (MAR09983), EC 3.1.1.4
   5,6-Dihydrouracil [cytosol] + Na+ [cytosol] <=> Na+ [extracellular] + 5,6-Dihydrouracil [extracellular]

2804. Transport of 5, 6-Dihydrouracil, Diffusion (MAR09984), EC 3.1.1.4
   5,6-Dihydrouracil [cytosol] => 5,6-Dihydrouracil [extracellular] Closed in the default model.

2805. Transport of 5(S)-HPETE, Active Transport (MAR09986), EC 3.1.1.4
   5(S)-HPETE [cytosol] + ATP [cytosol] + H2O [cytosol] => ADP [cytosol] + H+ [cytosol] + Pi [cytosol] + 5(S)-HPETE [extracellular]
   Evidence: PMID 9831619, 5555776, 23104810 Closed in the default model.

2806. Transport of 5(S)-HPETE, Diffusion (MAR09987), EC 3.1.1.4
   5(S)-HPETE [cytosol] => 5(S)-HPETE [extracellular] Closed in the default model.

2807. D-Arabitol Transport via Diffusion (MAR09990), EC 3.1.1.4
   D-Arabitol [extracellular] => D-Arabitol [cytosol] Closed in the default model.

2808. D-Arabitol Transport in via Proton Symporter (MAR09991), EC 3.1.1.4
   H+ [extracellular] + D-Arabitol [extracellular] <=> H+ [cytosol] + D-Arabitol [cytosol]

2809. Transport of N-Acetyl-L-Glutamate, Diffusion (MAR09993), EC 3.1.1.4
   N-acetyl-L-glutamate [cytosol] => N-acetyl-L-glutamate [extracellular] Closed in the default model.

2810. Intra-Cellular Transport of Acetyl-Glycine (MAR09994), EC 3.1.1.4
   Acetyl-Glycine [mitochondria] <=> Acetyl-Glycine [cytosol]
   Evidence: PMID 24816252

2811. Extracellular Transport of Acetyl-Glycine (MAR09995), EC 3.1.1.4
   Acetyl-Glycine [cytosol] <=> Acetyl-Glycine [extracellular]
   Evidence: PMID 24816252

2812. Intracellular Transport of Acetyl-Lysine (MAR09997), EC 3.1.1.4
   Acetyl-L-Lysine [mitochondria] => Acetyl-L-Lysine [cytosol] Closed in the default model.

2813. Transport of Acetyl-Lysine, Extracellular (MAR09996), EC 3.1.1.4
   Acetyl-L-Lysine [cytosol] => Acetyl-L-Lysine [extracellular] Closed in the default model.

2814. Diffusion of N(2)-Acetyl-L-Ornithine (MAR09998), EC 3.1.1.4
   N-acetylornithine [cytosol] <=> N-acetylornithine [extracellular]

2815. Intra-Cellular Transport of Acetyl-Threonine (MAR09999), EC 3.1.1.4
   Acetyl-Threonine [mitochondria] => Acetyl-Threonine [cytosol]
   Evidence: PMID 24816252 Closed in the default model.

2816. Extracellular Transport of Acetyl-Threonine (MAR10000), EC 3.1.1.4
   Acetyl-Threonine [cytosol] => Acetyl-Threonine [extracellular]
   Evidence: PMID 24816252 Closed in the default model.

2817. Transport of Adipic Acid, Diffusion (MAR10001), EC 3.1.1.4
   Adipic Acid [cytosol] <=> Adipic Acid [extracellular]
   Evidence: PMID 20086080, 16829065, 19801636, 10446294

2818. Secretion of 2-Hydroxyadipic Acid (MAR10002), EC 3.1.1.4
   2-Hydroxyadipic Acid [cytosol] => 2-Hydroxyadipic Acid [extracellular] Closed in the default model.

2819. Transport of Allantoin (MAR10003), EC 3.1.1.4
   allantoin [cytosol] <=> allantoin [extracellular]

2820. Transport of S-Adenosyl-L-Methionine, Paracellular Transport (MAR10004), EC 3.1.1.4
   SAM [cytosol] <=> SAM [extracellular]
   Evidence: PMID 15901349

2821. Secretion of 19-Hydroxyandrost-4-Ene-3, 17-Dione (MAR10005), EC 3.1.2.2
   19-Hydroxyandrost-4-Ene-3,17-Dione [cytosol] <=> 19-Hydroxyandrost-4-Ene-3,17-Dione [extracellular]

2822. Transport of Biliverdin (MAR10006), EC 3.1.2.2
   biliverdin [cytosol] + Na+ [cytosol] => Na+ [extracellular] + biliverdin [extracellular] Closed in the default model.

2823. (S)-2-Aminobutanoate (MAR10007), EC 3.1.2.2
   (S)-2-aminobutanoate [cytosol] <=> (S)-2-aminobutanoate [extracellular]

2824. Transport of N-Acetylmethionine, Extracellular (MAR10008), EC 3.1.4.2
   Na+ [cytosol] + N-acetylmethionine [cytosol] => Na+ [extracellular] + N-acetylmethionine [extracellular]
   Genes: SLC13A3
   Evidence: PMID 15337171, 21554324 Closed in the default model.

2825. Transport of N-Acetylmethionine, Intracellular (MAR10009), EC 3.5.1.17
   N-acetylmethionine [cytosol] => N-acetylmethionine [mitochondria]
   Evidence: PMID 15337171, 21554324 Closed in the default model.

2826. Transport of Lithocholate, Intracellular (MAR10012)
   lithocholate [endoplasmic reticulum] => lithocholate [cytosol] Closed in the default model.

2827. Transport of Lithocholate, Intracellular (MAR10013)
   lithocholate [peroxisome] => lithocholate [cytosol] Closed in the default model.

2828. Transport of Deoxycholate (MAR10014)
   3alpha,12alpha-dihydroxy-5beta-cholanate [cytosol] + ATP [cytosol] + H2O [cytosol] => ADP [cytosol] + H+ [cytosol] + Pi [cytosol] + 3alpha,12alpha-dihydroxy-5beta-cholanate [extracellular]
   Genes: ABCB11 or ABCC3 or ABCC11

2829. Transport of 13(S)-HPODE, Active (MAR10016)
   13(S)-HPODE [cytosol] + ATP [cytosol] + H2O [cytosol] => ADP [cytosol] + H+ [cytosol] + Pi [cytosol] + 13(S)-HPODE [extracellular]
   Evidence: PMID 9831619, 5555776, 23104810 Closed in the default model.

2830. Transport of 13(S)-HPODE, Diffusion (MAR10017)
   13(S)-HPODE [cytosol] <=> 13(S)-HPODE [extracellular]

2831. Transport of 5(S)-HETE, Active Transport (MAR10018)
   5(S)-HETE [cytosol] + ATP [cytosol] + H2O [cytosol] => ADP [cytosol] + H+ [cytosol] + Pi [cytosol] + 5(S)-HETE [extracellular]
   Evidence: PMID 9831619, 5555776, 23104810 Closed in the default model.

2832. Transport of 5(S)-HETE, Diffusion (MAR10019)
   5(S)-HETE [cytosol] <=> 5(S)-HETE [extracellular]

2833. Transport of Taurodeoxycholate (MAR10020)
   ATP [cytosol] + H2O [cytosol] + taurodeoxycholate [cytosol] => ADP [cytosol] + H+ [cytosol] + Pi [cytosol] + taurodeoxycholate [extracellular]
   Genes: ABCB11 or ABCC3 or ABCC11

2834. Transport of Prostaglandin A2, Intracellular (MAR10032)
   prostaglandin A2 [mitochondria] => prostaglandin A2 [cytosol] Closed in the default model.

2835. Transport of Lipoxin A4, Proton Symport (MAR10136)
   H+ [cytosol] + lipoxin A4 [cytosol] <=> H+ [extracellular] + lipoxin A4 [extracellular]
   Evidence: PMID 7810593

2836. Transport of Lipoxin B4, Proton Symport (MAR10137)
   H+ [cytosol] + lipoxin B4 [cytosol] => H+ [extracellular] + lipoxin B4 [extracellular]
   Evidence: PMID 7810593 Closed in the default model.

2837. Transport of Anandamide, Diffusion (MAR10140)
   anandamide [cytosol] <=> anandamide [extracellular]
   Evidence: PMID 15979096, 15930521

2838. Transport of 5, 6-EET, Active Transport (MAR10141)
   5,6-EET [cytosol] + ATP [cytosol] + H2O [cytosol] => ADP [cytosol] + H+ [cytosol] + Pi [cytosol] + 5,6-EET [extracellular]
   Evidence: PMID 9831619, 5555776, 23104810 Closed in the default model.

2839. Transport of 5, 6-EET, Diffusion (MAR10142)
   5,6-EET [cytosol] <=> 5,6-EET [extracellular]

2840. Transport of 8, 9-EET, Diffusion (MAR10143)
   8,9-EET [cytosol] <=> 8,9-EET [extracellular]

2841. Transport of 8, 9-EET, Active Transport (MAR10144)
   8,9-EET [cytosol] + ATP [cytosol] + H2O [cytosol] => ADP [cytosol] + H+ [cytosol] + Pi [cytosol] + 8,9-EET [extracellular]
   Evidence: PMID 9831619, 5555776, 23104810 Closed in the default model.

2842. Transport of 9 (10)-Epome, Active Transport (MAR10148)
   9(10)-EpOME [cytosol] + ATP [cytosol] + H2O [cytosol] => ADP [cytosol] + H+ [cytosol] + Pi [cytosol] + 9(10)-EpOME [extracellular]
   Evidence: PMID 9831619, 5555776, 23104810 Closed in the default model.

2843. Transport of 9 (10)-Epome, Diffusion (MAR10149)
   9(10)-EpOME [cytosol] <=> 9(10)-EpOME [extracellular]

2844. Transport of 12 (13)-Epome, FATP (MAR10150)
   12(13)-EpOME [cytosol] + ATP [cytosol] + H2O [cytosol] => ADP [cytosol] + H+ [cytosol] + Pi [cytosol] + 12(13)-EpOME [extracellular]
   Evidence: PMID 9831619, 5555776, 23104810 Closed in the default model.

2845. Transport of 12 (13)-Epome, Diffusion (MAR10151)
   12(13)-EpOME [cytosol] <=> 12(13)-EpOME [extracellular]

2846. Transport of 6-Oxo-Prostaglandin F1Alpha, Intracellular (MAR10153)
   6-oxo-prostaglandin F1alpha [endoplasmic reticulum] => 6-oxo-prostaglandin F1alpha [cytosol] Closed in the default model.

2847. Transport of 5Beta-Cholestane-3Alpha, 7Alpha, 12Alpha, 24S, 25-Pentol, Active Transport (MAR10155)
   ATP [cytosol] + H2O [cytosol] + 5beta-cholestane-3alpha,7alpha,12alpha,24s,25-pentol [cytosol] => ADP [cytosol] + H+ [cytosol] + Pi [cytosol] + 5beta-cholestane-3alpha,7alpha,12alpha,24s,25-pentol [extracellular]
   Genes: ABCB11 or ABCC3 or ABCC11

2848. Active Transport of 8-Dehydrocholesterol (MAR10157)
   ATP [cytosol] + H2O [cytosol] + 8-Dehydrocholesterol [cytosol] => ADP [cytosol] + H+ [cytosol] + Pi [cytosol] + 8-Dehydrocholesterol [extracellular] Closed in the default model.

2849. Transport of 8-Dehydrocholesterol, Diffusion (MAR10158)
   8-Dehydrocholesterol [cytosol] => 8-Dehydrocholesterol [extracellular] Closed in the default model.

2850. Transport of Acetyl-Alanine (MAR10159)
   N-acetyl-L-alanine [cytosol] => N-acetyl-L-alanine [extracellular] Closed in the default model.

2851. Transport of N-Acetyl-L-Asparagine (MAR10160)
   N-acetyl-L-asparagine [cytosol] => N-acetyl-L-asparagine [extracellular] Closed in the default model.

2852. Transport for Beta-Hydroxy-Beta-Methylbutyrate (MAR10161)
   beta-hydroxy-beta-methylbutyrate [cytosol] <=> beta-hydroxy-beta-methylbutyrate [extracellular]

2853. Transport of 6-Trans-Leukotriene B4, Active Transport (MAR10163)
   6-trans-LTB4 [cytosol] + ATP [cytosol] + H2O [cytosol] => ADP [cytosol] + H+ [cytosol] + Pi [cytosol] + 6-trans-LTB4 [extracellular]
   Evidence: PMID 7966417

2854. Transport of Cis, Cis-11, 14-Eicosadienoyl Coenzyme A, Active Transport (MAR10166)
   ATP [cytosol] + H2O [cytosol] + Cis,Cis-11,14-Eicosadienoic Acid [cytosol] => ADP [cytosol] + H+ [cytosol] + Pi [cytosol] + Cis,Cis-11,14-Eicosadienoic Acid [extracellular]
   Evidence: PMID 24653705, 9831619, 5555776, 23104810 Closed in the default model.

2855. Transport of Cis, Cis-11, 14-Eicosadienoyl Coenzyme A, Diffusion (MAR10167)
   Cis,Cis-11,14-Eicosadienoic Acid [cytosol] <=> Cis,Cis-11,14-Eicosadienoic Acid [extracellular]

2856. Transport of Androsterone Sulfate (MAR10169)
   androsterone sulfate [cytosol] <=> androsterone sulfate [extracellular]
   Evidence: PMID 20649839, 16317684

2857. Transport of 5, 12, 20-Trihete, Active Transport (MAR10170)
   5,12,20-TriHETE [cytosol] + ATP [cytosol] + H2O [cytosol] => ADP [cytosol] + H+ [cytosol] + Pi [cytosol] + 5,12,20-TriHETE [extracellular]
   Evidence: PMID 7966417 Closed in the default model.

2858. Transport of Leukotriene B5, Active Transport (MAR10172)
   ATP [cytosol] + H2O [cytosol] + leukotriene B5 [cytosol] => ADP [cytosol] + H+ [cytosol] + Pi [cytosol] + leukotriene B5 [extracellular]
   Evidence: PMID 7966417

2859. Intracellular Transport of Cortisone (MAR10175)
   cortisone [endoplasmic reticulum] <=> cortisone [cytosol]
   Evidence: PMID 20649839, 16317684

2860. Extracellular Transport of Cortisone (MAR10174)
   cortisone [cytosol] <=> cortisone [extracellular]
   Evidence: PMID 20649839, 16317684

2861. Transport of Dodecanedioic Acid by FATP (MAR10176)
   ATP [cytosol] + H2O [cytosol] + Dodecanedioic Acid [cytosol] => ADP [cytosol] + H+ [cytosol] + Pi [cytosol] + Dodecanedioic Acid [extracellular]
   Evidence: PMID 24653705, 9831619, 5555776, 23104810 Closed in the default model.

2862. Transport of Dodecanedioic Acid by Diffusion (MAR10177)
   Dodecanedioic Acid [cytosol] <=> Dodecanedioic Acid [extracellular]

2863. Transport of N-Formimidoyl-L-Glutamate (MAR10355)
   N-formimino-L-glutamate [cytosol] <=> N-formimino-L-glutamate [extracellular]

2864. Transport of Galactitol (MAR10356)
   galactitol [cytosol] <=> galactitol [extracellular]

2865. Transport of Glycerol-2-Phosphate (MAR10359)
   2 H+ [cytosol] + Glycerol 2-Phosphate [cytosol] => 2 H+ [extracellular] + Glycerol 2-Phosphate [extracellular] Closed in the default model.

2866. Transport of Hexadecanediocacid by FATP (MAR10368)
   ATP [cytosol] + H2O [cytosol] + Hexadecanediocacid [cytosol] => ADP [cytosol] + H+ [cytosol] + Pi [cytosol] + Hexadecanediocacid [extracellular]
   Evidence: PMID 24653705, 9831619, 5555776, 23104810 Closed in the default model.

2867. Transport of Hexadecanediocacid by Diffusion (MAR10369)
   Hexadecanediocacid [cytosol] <=> Hexadecanediocacid [extracellular]
   Evidence: PMID 10331655, 11478366

2868. Transport of Homogentisate (MAR10370)
   homogentisate [cytosol] <=> homogentisate [extracellular]

2869. Transport of Homocitrulline (MAR10372)
   Homocitrulline [cytosol] <=> Homocitrulline [extracellular]

2870. 3- (3-Hydroxyphenyl)Propionate Transport via Proton Symport, Reversible into Caco 2 Cells (MAR10373)
   H+ [extracellular] + 3-(3-Hydroxy-Phenyl)Propionate [extracellular] <=> H+ [cytosol] + 3-(3-Hydroxy-Phenyl)Propionate [cytosol]
   Evidence: PMID 15479001, 12663291, 12739169

2871. Transport of Hexanoate, Peroxisome (MAR10376)
   hexanoyl-CoA [peroxisome] => hexanoyl-CoA [cytosol] Closed in the default model.

2872. MAR00169
   hexanoyl-CoA [cytosol] <=> hexanoyl-CoA [mitochondria]
   Genes: DBI

2873. Transport of Hexanoate, Cytosol (MAR10375)
   hexanoyl-CoA [cytosol] <=> hexanoyl-CoA [extracellular]

2874. Transport of W-Carboxy Leukotriene B4, Active Transport (MAR10380)
   20-COOH-LTB4 [cytosol] + ATP [cytosol] + H2O [cytosol] => ADP [cytosol] + H+ [cytosol] + Pi [cytosol] + 20-COOH-LTB4 [extracellular]
   Evidence: PMID 7966417 Closed in the default model.

2875. Transport of W-Hydroxyl Leukotriene B4, Intracellular Transport (MAR10382)
   20-OH-LTB4 [endoplasmic reticulum] + ATP [endoplasmic reticulum] + H2O [endoplasmic reticulum] => 20-OH-LTB4 [cytosol] + ADP [endoplasmic reticulum] + H+ [endoplasmic reticulum] + Pi [endoplasmic reticulum]
   Evidence: PMID 7966417 Closed in the default model.

2876. Transport of W-Hydroxyl Leukotriene B4, Active Transport (MAR10381)
   20-OH-LTB4 [cytosol] + ATP [cytosol] + H2O [cytosol] => ADP [cytosol] + H+ [cytosol] + Pi [cytosol] + 20-OH-LTB4 [extracellular]
   Evidence: PMID 7966417 Closed in the default model.